AGORA2 Staphylococcus aureus subsp aureus USA300 TCH1516: Terpenoid backbone biosynthesis
Organism: Staphylococcus aureus subsp aureus USA300 TCH1516
7 reactions and 5 genes.

- 2-trans,6-trans,10-trans-geranylgeranyl diphosphate(3-) + Isopentenyl diphosphate → all-trans-Pentaprenyl diphosphate + Diphosphate in the cytosol. geranylgeranyltranstransferase (EC 2.5.1.81), encoded by USA300HOU_RS07515 or USA300HOU_RS07525. MetaNetX MNXR71442.
- Isopentenyl diphosphate + all-trans-Pentaprenyl diphosphate → all-trans-Hexaprenyl diphosphate + Diphosphate in the cytosol. trans-pentaprenyltranstransferase (EC 2.5.1.90), encoded by USA300HOU_RS07515 or USA300HOU_RS07525. MetaNetX MNXR74519.
- all-trans-Hexaprenyl diphosphate + Isopentenyl diphosphate → all-trans-Heptaprenyl diphosphate + Diphosphate in the cytosol. trans-hexaprenyltranstransferase (EC 2.5.1.30), encoded by USA300HOU_RS07515 and USA300HOU_RS07525. MetaNetX MNXR69238.
- all-trans-Heptaprenyl diphosphate + Isopentenyl diphosphate → all-trans-Octaprenyl diphosphate + Diphosphate in the cytosol. all-trans-Heptaprenyltransferase (EC 2.5.1.90), no gene assigned. MetaNetX MNXR74518.
- 2-C-methyl-D-erythritol 4-phosphate + CTP + proton → 4-(cytidine 5-diphospho)-2-C-methyl-D-erythritol + Diphosphate in the cytosol. 2-C-methyl-D-erythritol 4-phosphate cytidylyltransferase (EC 2.7.7.60), encoded by USA300HOU_RS01305 or USA300HOU_RS01325. MetaNetX MNXR69431.
- 4-(cytidine 5-diphospho)-2-C-methyl-D-erythritol + ATP → 2-phospho-4-(cytidine 5-diphospho)-2-C-methyl-D-erythritol + ADP + proton in the cytosol. 4-(cytidine 5-diphospho)-2-C-methyl-D-erythritol kinase (EC 2.7.1.148), encoded by USA300HOU_RS02530. MetaNetX MNXR1102.
- Farnesyl diphosphate + 4 Isopentenyl diphosphate → all-trans-Heptaprenyl diphosphate + 4 Diphosphate in the cytosol. prenyl transferase (EC 2.5.1.30), no gene assigned.

Genes: USA300HOU_RS02530, USA300HOU_RS07515, USA300HOU_RS07525, USA300HOU_RS01305, USA300HOU_RS01325